Squalene and cholesterol synthesis in Streptococcus mutans NN2025
Subsystem of AGORA2 Streptococcus mutans NN2025, a genome-scale metabolic model of Streptococcus mutans NN2025, version 2.01. It holds 7 reactions and 15 genes.

reaction | equation | compartment | EC | gene rule | PMID
FDPDPL: (2E,6E)-farnesyl-diphosphate diphosphate-lyase(alpha-farnesene-forming) | Farnesyl diphosphate <-> alpha-Farnesene + Diphosphate | cytosol | - | SMUNN2025_RS06315 or WP_002264796.1 | -
HMGCOARxi: Hydroxymethylglutaryl CoA reductase (ir) | 2 proton + Hydroxymethylglutaryl-CoA + 2 Nicotinamide adenine dinucleotide - reduced -> Coenzyme A + (R)-mevalonate + 2 Nicotinamide adenine dinucleotide | cytosol | 1.1.1.88 | SMUNN2025_RS05600 | -
MEVK1c: Mevalonate Kinase (ATP) Cytosol | ATP + (R)-mevalonate -> (R)-5-phosphonatomevalonate(3-) + ADP + proton | cytosol | - | (WP_002265109.1 or SMUNN2025_RS00845) or (SMUNN2025_RS01575 or WP_002268412.1) | -
PMEVKc: Phosphomevalonate Kinase, Cytosol | (R)-5-phosphonatomevalonate(3-) + ATP -> (R)-5-Diphosphomevalonate + ADP | cytosol | - | WP_002283361.1 or SMUNN2025_RS05625 | -
DPMVDc: Diphosphomevalonate Decarboxylase, Cytosol | (R)-5-Diphosphomevalonate + ATP -> ADP + Carbon dioxide + Isopentenyl diphosphate + hydrogenphosphate | cytosol | - | (WP_002277988.1 or SMUNN2025_RS05630) or WP_002266465.1 | -
IPDDI: Isopentenyl-Diphosphate D-Isomerase | Isopentenyl diphosphate <-> Dimethylallyl diphosphate | cytosol | 5.3.3.2 | SMUNN2025_RS05620 | -
HMGCOAS: Hydroxymethylglutaryl CoA synthase | Coenzyme A + proton + Hydroxymethylglutaryl-CoA <-> Acetoacetyl-CoA + Acetyl-CoA + Water | cytosol | 2.3.3.10 | WP_002266471.1 or SMUNN2025_RS05595 | -